Path2Models BMID000000140252: Thiamine metabolism
Organism: Syntrophobacter fumaroxidans (strain DSM 10017 / MPOB)
10 reactions and 14 genes.
The model assigns no subsystems; reactions are grouped by the KEGG pathway of their KEGG reaction, so a group may be only a fragment of its pathway. Arrows are two-way because the pipeline did not curate directions.

reaction | equation | compartment | EC | gene rule | PMID
MNXR48815_i: L-cysteine:[ThiI] sulfurtransferase | L-cysteine zwitterion + [Enzyme]-cysteine ⇌ L-alanine zwitterion + [Enzyme]-S-sulfanylcysteine | intracellular | 2.8.1.7 | Sfum_2683 | -
MNXR2946_i: ATP:4-methyl-5-(2-hydroxyethyl)-thiazole 2-phosphotransferase | H(+) + ADP + 4-methyl-5-(2-phosphonatooxyethyl)thiazole(2-) ⇌ ATP + 5-(2-hydroxyethyl)-4-methylthiazole | intracellular | 2.7.1.50 | Sfum_3507 or MetaCyc_GH6P_3563_MONOMER | -
MNXR55840_i: ATP:4-amino-2-methyl-5-phosphomethylpyrimidine phosphotransferase | 2-Methyl-4-amino-5-hydroxymethylpyrimidine diphosphate + ADP ⇌ ATP + 4-amino-2-methyl-5-phosphonatomethylpyrimidine(2-) | intracellular | 2.7.4.7 | Sfum_1692 or MetaCyc_GH6P_1727_MONOMER | -
MNXR2985_i: ATP:4-amino-5-hydroxymethyl-2-methylpyrimidine 5-phosphotransferase | H(+) + ADP + 4-amino-2-methyl-5-phosphonatomethylpyrimidine(2-) ⇌ ATP + 4-amino-5-hydroxymethyl-2-methylpyrimidine | intracellular | 2.7.1.49 | Sfum_1692 or MetaCyc_GH6P_1727_MONOMER | -
MNXR15334_i: R03472 | 4-amino-5-hydroxymethyl-2-methylpyrimidine ⇌ 5-amino-1-(5-phosphonato-D-ribosyl)imidazol-3-ium | intracellular | - | Sfum_2776 | -
MNXR55960_i: 2-methyl-4-amino-5-hydroxymethylpyrimidine-diphosphate:4-methyl-5-(2-phosphoethyl)-thiazole 2-methyl-4-aminopyridine-5-methenyltransferase | H(+) + 2-Methyl-4-amino-5-hydroxymethylpyrimidine diphosphate + 4-methyl-5-(2-phosphonatooxyethyl)thiazole(2-) ⇌ diphosphate(3-) + thiamine(1+) monophosphate(2-) | intracellular | 2.5.1.3 | Sfum_1824 or Sfum_3508 or MetaCyc_GH6P_1860_MONOMER or MetaCyc_GH6P_3564_MONOMER | -
MNXR55959_i: ATP:thiamin-phosphate phosphotransferase | ATP + thiamine(1+) monophosphate(2-) ⇌ ADP + Thiamine diphosphate | intracellular | 2.7.4.16 | Sfum_1693 or MetaCyc_GH6P_1728_MONOMER | -
MNXR55934_i: Thiamin diphosphate phosphohydrolase | H2O + Thiamine diphosphate ⇌ H(+) + thiamine(1+) monophosphate(2-) + phosphate | intracellular | 3.6.1.15 | Sfum_1693 | -
MNXR1819_i: 1-Deoxy-D-xylulose-5-phosphate pyruvate-lyase (carboxylating) | H(+) + pyruvate + D-glyceraldehyde 3-phosphate ⇌ CO(2) + 1-deoxy-D-xylulose 5-phosphate(2-) | intracellular | 2.2.1.7 | Sfum_1418 or MetaCyc_GH6P_1447_MONOMER | -
MNXR19154_i: 2-(2-carboxy-4-methylthiazol-5-yl)ethyl phosphate isomerase | 2-(2-carboxy-4-methylthiazol-5-yl)ethyl phosphate ⇌ (R,Z)- 2-(2-carboxy-4-methylthiazol-5(2H)-ylidene)ethyl phosphate | intracellular | 5.3.99.10 | MetaCyc_GH6P_3564_MONOMER | -